A KEGG organism pathway
Organism: Mesorhizobium maamorense (Prokaryotes > Bacteria > Alphaproteobacteria > Mesorhizobium)
The steps and any description are KEGG's general ones. This genome's genes are matched to them by orthology.
Only part of this genome's gene assignments is listed here.

Reaction sequence 1:
1) beta-D-Glucose 6-phosphate => D-Glucono-1,5-lactone 6-phosphate. beta-D-Glucose 6-phosphate + NADP+ <=> D-Glucono-1,5-lactone 6-phosphate + NADPH + H+ (R02736, EC 1.1.1.363, 1.1.1.49). Catalysed by glucose-6-phosphate 1-dehydrogenase: zwf (ACIU1A_20230), zwf (ACIU1A_26960). Alternatively: beta-D-Glucose 6-phosphate + NAD+ <=> D-Glucono-1,5-lactone 6-phosphate + NADH + H+ (R10907, EC 1.1.1.363). Catalysed by glucose-6-phosphate 1-dehydrogenase: zwf.
2) D-Glucono-1,5-lactone 6-phosphate => 6-Phospho-D-gluconate. D-Glucono-1,5-lactone 6-phosphate + H2O <=> 6-Phospho-D-gluconate (R02035, EC 3.1.1.31). Catalysed by 6-phosphogluconolactonase: pgl (ACIU1A_20235).
3) 6-Phospho-D-gluconate => D-Ribulose 5-phosphate. 6-Phospho-D-gluconate + NADP+ <=> D-Ribulose 5-phosphate + CO2 + NADPH + H+ (R01528, EC 1.1.1.44). Catalysed by 6-phosphogluconate dehydrogenase: gndA (ACIU1A_23695), gnd (ACIU1A_26965). Alternatively: 6-Phospho-D-gluconate + NAD+ <=> D-Ribulose 5-phosphate + CO2 + NADH + H+ (R10221, EC 1.1.1.343). Catalysed by 6-phosphogluconate dehydrogenase: gndA, gnd.

Reaction sequence 2 (genes listed for only part of it):
1) 2-Oxoglutarate + Enzyme N6-(lipoyl)lysine => [Dihydrolipoyllysine-residue succinyltransferase] S-succinyldihydrolipoyllysine. Reaction R00621 then R03316 or R01700.
2) [Dihydrolipoyllysine-residue succinyltransferase] S-succinyldihydrolipoyllysine => Succinyl-CoA + Enzyme N6-(dihydrolipoyl)lysine. Succinyl-CoA + Enzyme N6-(dihydrolipoyl)lysine <=> CoA + [Dihydrolipoyllysine-residue succinyltransferase] S-succinyldihydrolipoyllysine (R02570, EC 2.3.1.61). Catalysed by 2-oxoglutarate dehydrogenase E2 component (dihydrolipoamide succinyltransferase): odhB (ACIU1A_26660).
3) Enzyme N6-(dihydrolipoyl)lysine => Enzyme N6-(lipoyl)lysine. Enzyme N6-(dihydrolipoyl)lysine + NAD+ <=> Enzyme N6-(lipoyl)lysine + NADH + H+ (R07618, EC 1.8.1.4). Catalysed by dihydrolipoyl dehydrogenase: lpdA (ACIU1A_10815), lpdA (ACIU1A_26675), lpdA (ACIU1A_27845).
4) Succinyl-CoA <=> Succinate. ATP + Succinate + CoA <=> ADP + Orthophosphate + Succinyl-CoA (R00405, EC 6.2.1.5). Catalysed by succinyl-CoA synthetase alpha subunit: sucD (ACIU1A_26650); succinyl-CoA synthetase beta subunit: sucC (ACIU1A_26625).
5) Succinate <=> Fumarate. Quinone + Succinate <=> Hydroquinone + Fumarate (R02164, EC 1.3.5.1). Catalysed by succinate dehydrogenase flavoprotein subunit: sdhA (ACIU1A_26770); succinate dehydrogenase membrane anchor subunit: sdhD (ACIU1A_26765).
6) Fumarate <=> (S)-Malate. (S)-Malate <=> Fumarate + H2O (R01082, EC 4.2.1.2). Catalysed by fumarate hydratase, class II: fumC (ACIU1A_07835).
7) (S)-Malate <=> Oxaloacetate. (S)-Malate + NAD+ <=> Oxaloacetate + NADH + H+ (R00342, EC 1.1.1.37). Catalysed by malate dehydrogenase: mdh (ACIU1A_26620).

Reaction sequence 3 (genes listed for only part of it):
1) beta-D-Glucose 6-phosphate => D-Glucono-1,5-lactone 6-phosphate. Reaction R02736 (zwf), as in step 1 of reaction sequence 1. Alternatively: Reaction R10907 (zwf), as in step 1 of reaction sequence 1.
2) D-Glucono-1,5-lactone 6-phosphate => 6-Phospho-D-gluconate. Reaction R02035 (pgl), as in step 2 of reaction sequence 1.
3) 6-Phospho-D-gluconate => D-Ribulose 5-phosphate. Reaction R01528 (gndA, gnd), as in step 3 of reaction sequence 1. Alternatively: Reaction R10221 (gndA, gnd), as in step 3 of reaction sequence 1.
4) D-Ribulose 5-phosphate <=> D-Xylulose 5-phosphate. Reaction R01529.
5) From the product of step 3: D-Ribulose 5-phosphate <=> D-Ribose 5-phosphate. D-Ribose 5-phosphate <=> D-Ribulose 5-phosphate (R01056, EC 5.3.1.6). Catalysed by ribose 5-phosphate isomerase A: rpiA (ACIU1A_11125).
6) D-Ribose 5-phosphate + D-Xylulose 5-phosphate <=> Sedoheptulose 7-phosphate + D-Glyceraldehyde 3-phosphate. Reaction R01641.
7) Sedoheptulose 7-phosphate + D-Glyceraldehyde 3-phosphate <=> D-Erythrose 4-phosphate + D-Fructose 6-phosphate (R08575, EC 2.2.1.2). Catalysed by transaldolase: fsa (ACIU1A_26380).
8) D-Erythrose 4-phosphate + D-Xylulose 5-phosphate <=> D-Fructose 6-phosphate + D-Glyceraldehyde 3-phosphate. Reaction R01067.
9) D-Fructose 6-phosphate <=> alpha-D-Glucose 6-phosphate. alpha-D-Glucose 6-phosphate <=> D-Fructose 6-phosphate (R13199, EC 5.3.1.9). Catalysed by glucose-6-phosphate isomerase: pgi (ACIU1A_31125).
10) alpha-D-Glucose 6-phosphate <=> beta-D-Glucose 6-phosphate (R02739, EC 5.3.1.9). Catalysed by glucose-6-phosphate isomerase: pgi.

Reaction sequence 4 (genes listed for only part of it):
1) Glycine + Lipoylprotein => [Protein]-S8-aminomethyldihydrolipoyllysine + CO2. Reaction R03425.
2) [Protein]-S8-aminomethyldihydrolipoyllysine + Tetrahydrofolate <=> Dihydrolipoylprotein + 5,10-Methylenetetrahydrofolate + Ammonia (R04125, EC 2.1.2.10). Catalysed by glycine cleavage system T protein (aminomethyltransferase): gcvT (ACIU1A_12380).
3) Dihydrolipoylprotein => Lipoylprotein. Dihydrolipoylprotein + NAD+ <=> Lipoylprotein + NADH + H+ (R03815, EC 1.8.1.4). Catalysed by dihydrolipoyl dehydrogenase: lpdA.
4) From the substrate of step 2: Glycine + Tetrahydrofolate => Ammonia + 5,10-Methylenetetrahydrofolate. Glycine + Tetrahydrofolate + NAD+ <=> 5,10-Methylenetetrahydrofolate + Ammonia + CO2 + NADH + H+ (R01221, EC 1.4.1.27). Catalysed by dihydrolipoyl dehydrogenase: lpdA; glycine cleavage system T protein (aminomethyltransferase): gcvT; glycine cleavage system H protein: gcvH (ACIU1A_12385).

Further reactions:
- Acetyl-CoA => Malonyl-CoA. ATP + Acetyl-CoA + HCO3- <=> ADP + Orthophosphate + Malonyl-CoA (R00742, EC 6.4.1.2). Catalysed by acetyl-CoA carboxylase, biotin carboxylase subunit: accC (ACIU1A_10165); acetyl-CoA carboxylase carboxyl transferase subunit beta: accD (ACIU1A_29850); acetyl-CoA carboxylase biotin carboxyl carrier protein: accB (ACIU1A_10170).
- 3-Phospho-D-glyceroyl phosphate <=> D-Glyceraldehyde 3-phosphate. D-Glyceraldehyde 3-phosphate + Orthophosphate + NAD+ <=> 3-Phospho-D-glyceroyl phosphate + NADH + H+ (R01061, EC 1.2.1.12). Catalysed by glyceraldehyde 3-phosphate dehydrogenase (phosphorylating): gap (ACIU1A_25285).
- D-Glyceraldehyde 3-phosphate <=> Glycerone phosphate (R01015, EC 5.3.1.1). Catalysed by triosephosphate isomerase (TIM): tpiA (ACIU1A_11335).
- D-Fructose 1,6-bisphosphate => D-Fructose 6-phosphate. D-Fructose 1,6-bisphosphate + H2O <=> D-Fructose 6-phosphate + Orthophosphate (R00762, EC 3.1.3.11). Catalysed by fructose-1,6-bisphosphatase II / sedoheptulose-1,7-bisphosphatase: glpX (ACIU1A_12545).
- Sedoheptulose 1,7-bisphosphate => Sedoheptulose 7-phosphate. Sedoheptulose 1,7-bisphosphate + H2O <=> Sedoheptulose 7-phosphate + Orthophosphate (R01845, EC 3.1.3.11, 3.1.3.37). Catalysed by fructose-1,6-bisphosphatase II / sedoheptulose-1,7-bisphosphatase: glpX.
- Pyruvate => Phosphoenolpyruvate. ATP + Pyruvate + Orthophosphate <=> AMP + Phosphoenolpyruvate + Diphosphate (R00206, EC 2.7.9.1). Catalysed by pyruvate, orthophosphate dikinase: ppdK (ACIU1A_06160).
- alpha-D-Glucose => alpha-D-Glucose 6-phosphate. Polyphosphate + alpha-D-Glucose <=> Polyphosphate + alpha-D-Glucose 6-phosphate (R02189, EC 2.7.1.63). Catalysed by polyphosphate glucokinase: ACIU1A_26955.
- Phosphoenolpyruvate => Pyruvate. ATP + Pyruvate <=> ADP + Phosphoenolpyruvate (R00200, EC 2.7.1.40). Catalysed by pyruvate kinase: pyk (ACIU1A_25570).
- Glycine => L-Serine. 5,10-Methylenetetrahydrofolate + Glycine + H2O <=> Tetrahydrofolate + L-Serine (R00945, EC 2.1.2.1). Catalysed by glycine hydroxymethyltransferase: glyA (ACIU1A_02105).
- Formylmethanofuran => 5-Formyl-5,6,7,8-tetrahydromethanopterin. Formylmethanofuran + 5,6,7,8-Tetrahydromethanopterin <=> Methanofuran + 5-Formyl-5,6,7,8-tetrahydromethanopterin (R03390, EC 2.3.1.101). Catalysed by formylmethanofuran--tetrahydromethanopterin N-formyltransferase: fhcD (ACIU1A_03895).
- Acetate => Acetyl-CoA. ATP + Acetate + CoA <=> AMP + Diphosphate + Acetyl-CoA (R00235, EC 6.2.1.1). Catalysed by acetyl-CoA synthetase: acs (ACIU1A_26435).
- 6-Phospho-D-gluconate => 2-Dehydro-3-deoxy-6-phospho-D-gluconate. 6-Phospho-D-gluconate <=> 2-Dehydro-3-deoxy-6-phospho-D-gluconate + H2O (R02036, EC 4.2.1.12). Catalysed by phosphogluconate dehydratase: edd (ACIU1A_20240).
- Oxaloacetate => Phosphoenolpyruvate. ATP + Oxaloacetate <=> ADP + Phosphoenolpyruvate + CO2 (R00341, EC 4.1.1.49). Catalysed by phosphoenolpyruvate carboxykinase (ATP): ACIU1A_29765.
- O-Phospho-L-serine => L-Serine. O-Phospho-L-serine + H2O <=> L-Serine + Orthophosphate (R00582, EC 3.1.3.3). Catalysed by phosphoserine phosphatase: serB (ACIU1A_14195).
- L-Serine => O-Acetyl-L-serine. L-Serine + Acetyl-CoA <=> O-Acetyl-L-serine + CoA (R00586, EC 2.3.1.30). Catalysed by serine O-acetyltransferase: cysE (ACIU1A_10070).
- Isocitrate => Glyoxylate. Isocitrate <=> Succinate + Glyoxylate (R00479, EC 4.1.3.1). Catalysed by isocitrate/methylisocitrate lyase: aceA (ACIU1A_20180).
- Pyruvate => Acetyl-CoA. Pyruvate + CoA + NAD+ <=> Acetyl-CoA + CO2 + NADH + H+ (R00209, EC 1.2.1.104). Catalysed by pyruvate dehydrogenase E1 component subunit alpha: pdhA (ACIU1A_10790); dihydrolipoyl dehydrogenase: lpdA.
- 2-Oxoglutarate => Succinyl-CoA. 2-Oxoglutarate + CoA + NAD+ <=> Succinyl-CoA + CO2 + NADH + H+ (R08549, EC 1.2.1.105). Catalysed by dihydrolipoyl dehydrogenase: lpdA; 2-oxoglutarate dehydrogenase E2 component (dihydrolipoamide succinyltransferase): odhB.
- alpha-D-Glucose 6-phosphate <=> beta-D-Fructose 6-phosphate (R02740, EC 5.3.1.9). Catalysed by glucose-6-phosphate isomerase: pgi.
- Formaldehyde => Formate. Glutathione + Formaldehyde <=> S-(Hydroxymethyl)glutathione (R06982, EC 4.4.1.22). Catalysed by S-(hydroxymethyl)glutathione synthase: gfa (ACIU1A_02280), gfa (ACIU1A_12355).
- Formamide => Formate + Ammonia. Formamide + H2O <=> Formate + Ammonia (R00524, EC 3.5.1.49). Catalysed by formamidase: ACIU1A_18785.

Name of this pathway: Carbon metabolism - Mesorhizobium maamorense
KEGG pathway meor01200
Class: Pathway map

Carbon metabolism is the most basic aspect of life. This map presents an overall view of central carbon metabolism, where the number of carbons is shown for each compound denoted by a circle, excluding a cofactor (CoA, CoM, THF, or THMPT) that is replaced by an asterisk. The map contains carbon utilization pathways of glycolysis (map00010), pentose phosphate pathway (map00030), and citrate cycle (map00020), and six known carbon fixation pathways (map00710 and map00720) as well as some pathways of methane metabolism (map00680). The six carbon fixation pathways are: (1) reductive pentose phosphate cycle (Calvin cycle) in plants and cyanobacteria that perform oxygenic photosynthesis, (2) reductive citrate cycle in photosynthetic green sulfur bacteria and some chemolithoautotrophs, (3) 3-hydroxypropionate bi-cycle in photosynthetic green nonsulfur bacteria, two variants of 4-hydroxybutyrate pathways in Crenarchaeota called (4) hydroxypropionate-hydroxybutyrate cycle and (5) dicarboxylate-hydroxybutyrate cycle, and (6) reductive acetyl-CoA pathway in methanogenic bacteria.

Modules complete in this genome:
- Citrate cycle, second carbon oxidation, 2-oxoglutarate => oxaloacetate (M00011)
- Glyoxylate cycle (M00012)
- Pentose phosphate pathway, oxidative phase, glucose-6P => ribulose-5P (M00006)
- Entner-Doudoroff pathway, glucose-6P => glyceraldehyde-3P + pyruvate (M00008)
